De Novo Triacylglycerol Biosynthesis TG(20:1(11Z)/16:1(9Z)/22:5(7Z,10Z,13Z,16Z,19Z)) (SMP0022707, PW023582)

Organism: Homo sapiens
Category: Metabolic

Summary
A triglyceride (TG, triacylglycerol, TAG, or triacylglyceride) is an ester derived from glycerol and three fatty acids. Triglycerides are the main constituents of body fat in humans and other animals, as well as vegetable fat. They are also present in the blood to enable the bidirectional transference of adipose fat and blood glucose from the liver, and are a major component of human skin oils. (Wikipedia) De novo biosynthesis of triglycerides is also known as the phosphatidic acid pathway, and it is mainly associated with the liver and adipose tissue. All membrane-localized enzymes are coloured dark green in the image. First, dihydroxyacetone phosphate (or glycerone phosphate) from glycolysis is used by the cytosolic enzyme glycerol-3-phosphate dehydrogenase [NAD(+)] to synthesize sn-glycerol 3-phosphate. Second, the mitochondrial outer membrane enzyme glycerol-3-phosphate acyltransferase esterifies an acyl-group to the sn-1 position of sn-glycerol 3-phosphate to form 1-acyl-sn-glycerol 3-phosphate (lysophosphatidic acid or LPA). The next three steps are localized to the endoplasmic reticulum membrane. The enzyme 1-acyl-sn-glycerol-3-phosphate acyltransferase converts LPA into phosphatidic acid (1,2-diacyl-sn-glycerol 3-phosphate) by esterifying an acyl-group to the sn-2 position of the glycerol backbone. Next, magnesium-dependent phosphatidate phosphatase catalyzes the conversion of phosphatidic acid into diacylglycerol. Last, the enzyme diacylglycerol O-acyltransferase synthesizes triacylglycerol from diacylglycerol and a fatty acyl-CoA.

Steps
1. NADH + Dihydroxyacetone phosphate + Hydrogen Ion => NAD + Glycerol 3-phosphate; enzyme: Glycerol-3-phosphate dehydrogenase [NAD(+)], cytoplasmic (GPD1)
2. Gondoyl-CoA + Glycerol 3-phosphate => Coenzyme A + LPA(20:1(11Z)/0:0); enzyme: Glycerol-3-phosphate acyltransferase 1, mitochondrial (GPAM)
3. LPA(20:1(11Z)/0:0) + Palmitoleyl-CoA => Coenzyme A + PA(20:1(11Z)/16:1(9Z)); enzyme: 1-acyl-sn-glycerol-3-phosphate acyltransferase alpha (AGPAT1)
4. Water + PA(20:1(11Z)/16:1(9Z)) => DG(20:1(11Z)/16:1(9Z)/0:0) + Phosphate; enzyme: Phosphatidate phosphatase LPIN1 (LPIN1)
5. Clupanodonoyl-CoA + DG(20:1(11Z)/16:1(9Z)/0:0) => Coenzyme A + TG(20:1(11Z)/16:1(9Z)/22:5(7Z,10Z,13Z,16Z,19Z)); enzyme: Diacylglycerol O-acyltransferase 1 (DGAT1)

Linked pathways
Glycolysis via Dihydroxyacetone phosphate

Proteins
Glycerol-3-phosphate acyltransferase 1, mitochondrial (GPAM, Q9HCL2); Glycerol-3-phosphate dehydrogenase [NAD(+)], cytoplasmic (GPD1, P21695); 1-acyl-sn-glycerol-3-phosphate acyltransferase alpha (AGPAT1, Q99943); Diacylglycerol O-acyltransferase 1 (DGAT1, O75907); Phosphatidate phosphatase LPIN1 (LPIN1, Q14693)

Metabolites
Clupanodonoyl-CoA; Coenzyme A; DG(20:1(11Z)/16:1(9Z)/0:0); Dihydroxyacetone phosphate; Glycerol 3-phosphate; Gondoyl-CoA; Hydrogen Ion; LPA(20:1(11Z)/0:0); NAD; NADH; PA(20:1(11Z)/16:1(9Z)); Palmitoleyl-CoA; Phosphate; TG(20:1(11Z)/16:1(9Z)/22:5(7Z,10Z,13Z,16Z,19Z)); Water

References
PMID 18238778, PMID 21873652, PMID 16214399, PMID 8944226, PMID 24549054, PMID 7772607, PMID 14702039, PMID 17974005